One subsystem of 2702.148 (emmamglass/bacterialvaginosis_interactions), a genome-scale metabolic model of Gardnerella vaginalis: 61 reactions.
The model file names no subsystems; reactions are grouped by the subsystem or pathway that their identifiers have in BiGG, VMH, KEGG or MetaCyc, so a group may be only a fragment of its pathway.

- Ala-Ala [extracellular] <-> Ala-Ala [cytosol]. D-alanyl-D-alanine (DalaDala) transport via diffusion (extracellular to periplasm), no gene assigned.
- L-met-L-ala [extracellular] <-> L-met-L-ala [cytosol]. Dipeptide transport (met-ala), no gene assigned.
- Oxaloacetate [extracellular] + H+ [extracellular] + Citrate [extracellular] <-> Citrate [cytosol] + Oxaloacetate [cytosol] + H+ [cytosol]. JM_Cre_733, no gene assigned.
- Ca2+ [extracellular] <-> Ca2+ [cytosol]. calcium (Ca+2) transport via diffusion (extracellular to periplasm), no gene assigned.
- FADH2 [extracellular] <-> FADH2 [cytosol]. Intracellular_FADH2_transport, no gene assigned.
- L-ala-L-his [extracellular] <-> L-ala-L-his [cytosol]. Dipeptide transport (ala-his), no gene assigned.
- 2 fe3 [extracellular] + methymenaquinol 7 [extracellular] <-> 2 Fe2+ [cytosol] + methylmenaquinone 7 [cytosol] + 2 H+ [cytosol]. Fe (III) Reductase (methylmenaquinone 7: 2H per 2 e-), no gene assigned.
- Sulfite [extracellular] + 3 methymenaquinol 7 [extracellular] <-> 3 H2O [cytosol] + H2S [cytosol] + 3 methylmenaquinone 7 [cytosol]. Sulfite Reductase (methylmenaquinone), no gene assigned.
- Tetrathionate [extracellular] + methymenaquinol 7 [extracellular] <-> 2 H2S2O3 [cytosol] + methylmenaquinone 7 [cytosol]. Tetrathionate Reductase, no gene assigned.
- 2 Co3+ [extracellular] + methymenaquinol 7 [extracellular] <-> 2 H+ [cytosol] + 2 Co2+ [cytosol] + methylmenaquinone 7 [cytosol]. Co(III) Reductase: S. oneidensis, no gene assigned.
- Co2+ [extracellular] + H2O [extracellular] + ATP [cytosol] <-> ADP [cytosol] + Phosphate [cytosol] + H+ [cytosol] + Co2+ [cytosol]. Rxnbwi-115367.Ce, no gene assigned.
- UDP-N-acetylglucosamine [extracellular] <-> UDP-N-acetylglucosamine [cytosol]. UDP-N-acetyl-D-glucosamine transport via diffusion (extracellular to periplasm), no gene assigned.
- fructoselysine [extracellular] <-> fructoselysine [cytosol]. fructoselysine transporter via diffusion (extracellular), no gene assigned.
- fructoselysine [extracellular] + H+ [extracellular] <-> H+ [cytosol] + fructoselysine [cytosol]. Fructoselysine transport via proton symport (periplasm), no gene assigned.
- Farnesylfarnesylgeraniol [extracellular] <-> Farnesylfarnesylgeraniol [cytosol]. all-trans-Octaprenyl diphosphate, no gene assigned.
- hexadecanoyl-acp [extracellular] <-> hexadecanoyl-acp [cytosol]. Acyl-[acyl-carrier-protein] transporter, no gene assigned.
- Malonyl-CoA [extracellular] <-> Malonyl-CoA [cytosol]. -, no gene assigned.
- 3-Methyl-2-oxobutanoate [extracellular] <-> 3-Methyl-2-oxobutanoate [cytosol]. 3-methyl-2-oxobutanoate transport, diffusion, mitochondrial, no gene assigned.
- Sulfite [extracellular] + H+ [extracellular] <-> H+ [cytosol] + Sulfite [cytosol]. sulfate transport exchange via proton symport, no gene assigned.
- Dethiobiotin [extracellular] <-> Dethiobiotin [cytosol]. Transport of dethiobiotin, mitochondrial, no gene assigned.
- Selenocysteine [extracellular] <-> Selenocysteine [cytosol]. TRANS-RXN0-480.cp, no gene assigned.
- Selenite [extracellular] + H2O [extracellular] + ATP [cytosol] <-> ADP [cytosol] + Phosphate [cytosol] + H+ [cytosol] + Selenite [cytosol]. TRANS-RXN0-479.cp, no gene assigned.
- 2 Na+ [extracellular] + Oxaloacetate [extracellular] + H+ [extracellular] <-> 2 Na+ [cytosol] + CO2 [cytosol] + Pyruvate [cytosol]. Oxaloacetate Decarboxylase (na pump), no gene assigned.
- L-ala-L-leu [extracellular] <-> L-ala-L-leu [cytosol]. Dipeptide transport (ala-leu), no gene assigned.
- 5-Methyltetrahydrofolate [extracellular] <-> 5-Methyltetrahydrofolate [cytosol]. 5-Methyltetrahydrofolate mitochondrial transport via diffusion, no gene assigned.
- Supraene [extracellular] <-> Supraene [cytosol]. squalene endoplamic reticular transport, no gene assigned.
- Farnesyldiphosphate [extracellular] <-> Farnesyldiphosphate [cytosol]. farnesyl diphosphate transport, no gene assigned.
- tetracosanoate [extracellular] <-> tetracosanoate [cytosol]. fatty acid peroxisomal transport, no gene assigned.
- Sphinganine 1-phosphate [extracellular] <-> Sphinganine 1-phosphate [cytosol]. sphinganine 1-phosphate endoplasmic reticular transport, no gene assigned.
- Mg [extracellular] <-> Mg [cytosol]. magnesium transport in/out via permease (no H+) (EC 1.A.35.-.-), no gene assigned.
- Celloheptaose [extracellular] <-> Celloheptaose [cytosol]. Trans-Rxnavi-26433.Ce.Brachyexp.Cpd0-1133_Cpd0-1133, no gene assigned.
- TPP [extracellular] <-> TPP [cytosol]. Mitochondrial thiamine pyrophosphate carrier 1, no gene assigned.
- L-alanine-D-glutamate-meso-2,6-diaminoheptanedioate-D-alanine [extracellular] <-> L-alanine-D-glutamate-meso-2,6-diaminoheptanedioate-D-alanine [cytosol]. LalaDgluMdapDala (pentapeptide) transport via diffusion (extracellular to periplasm), no gene assigned.
- Tetradecenoyl-CoA [extracellular] + H2O [extracellular] + ATP [cytosol] <-> ADP [cytosol] + Phosphate [cytosol] + H+ [cytosol] + Tetradecenoyl-CoA [cytosol]. fatty acid peroxisomal transport via ABC system, no gene assigned.
- 3MOP [extracellular] <-> 3MOP [cytosol]. 3-Methyl-2-oxopentanoate transport, diffusion, mitochondrial, no gene assigned.
- Acetyl-ACP [extracellular] <-> Acetyl-ACP [cytosol]. Acyl-[acyl-carrier-protein] transporter, mitochondrial, no gene assigned.
- Mn2+ [extracellular] + H+ [extracellular] <-> Mn2+ [cytosol] + H+ [cytosol]. manganese transport in via proton symport (EC 2.A.55.-.-), no gene assigned.
- dAMP [extracellular] <-> dAMP [cytosol]. dAMP transport via diffusion (extracellular to periplasm), no gene assigned.
- Catechol [extracellular] <-> Catechol [cytosol]. catechol transport via diffusion ( periplasm), no gene assigned.
- L-Prolinylglycine [extracellular] <-> L-Prolinylglycine [cytosol]. L-Prolinylglycine transport via diffusion (extracellular to periplasm), no gene assigned.
- 2 Cl- [extracellular] + H+ [extracellular] <-> H+ [cytosol] + 2 Cl- [cytosol]. Chloride/Proton Antiport, no gene assigned.
- L-ala-L-gln [extracellular] <-> L-ala-L-gln [cytosol]. Dipeptide transport (ala-gln), no gene assigned.
- L-Tryptophan [extracellular] <-> L-Tryptophan [cytosol]. tryptophan uptake, no gene assigned.
- H+ [extracellular] + L-Valine [extracellular] <-> H+ [cytosol] + L-Valine [cytosol]. Trans-Rxnbwi-115637.Ce.Maizeexp.Val_Val, no gene assigned.
- L-Tyrosine [extracellular] + H+ [extracellular] <-> H+ [cytosol] + L-Tyrosine [cytosol]. Trans-Rxnbwi-115637.Ce.Maizeexp.Tyr_Tyr (EC 2.A.3.1.-), no gene assigned.
- L-Lysine [extracellular] + H+ [extracellular] <-> L-Lysine [cytosol] + H+ [cytosol]. L-Lysine Transport Out Via Proton Antiport Reversible, no gene assigned.
- 2 Glycine [extracellular] + 2 H+ [extracellular] <-> 2 Glycine [cytosol] + 2 H+ [cytosol]. Cotransport of L-glycine and H+, no gene assigned.
- 2 H+ [extracellular] + 2 L-Leucine [extracellular] <-> 2 H+ [cytosol] + 2 L-Leucine [cytosol]. Cotransport of L-leucine and H+, no gene assigned.
- 2 L-Methionine [extracellular] + 2 H+ [extracellular] <-> 2 L-Methionine [cytosol] + 2 H+ [cytosol]. Cotransport of L-methionine and H+, no gene assigned.
- L-Arginine [extracellular] + L-Glutamine [extracellular] <-> L-Arginine [cytosol] + L-Glutamine [cytosol]. sodium independent glutamine/arginine exchange, no gene assigned.
- H+ [extracellular] + L-Threonine [extracellular] <-> H+ [cytosol] + L-Threonine [cytosol]. Trans-Rxnbwi-115637.Ce.Maizeexp.Thr_Thr, no gene assigned.
- 2 L-Alanine [extracellular] + 2 H+ [extracellular] <-> 2 L-Alanine [cytosol] + 2 H+ [cytosol]. Cotransport of L-alanine and H+, no gene assigned.
- H+ [extracellular] + L-Isoleucine [extracellular] <-> H+ [cytosol] + L-Isoleucine [cytosol]. Trans-Rxnbwi-115637.Ce.Maizeexp.Ile_Ile, no gene assigned.
- 2 H+ [extracellular] + 2 L-Cysteine [extracellular] <-> 2 H+ [cytosol] + 2 L-Cysteine [cytosol]. Cotransport of L-cysteine and H+, no gene assigned.
- D-Glucose [extracellular] + Phosphoenolpyruvate [cytosol] -> Pyruvate [cytosol] + D-glucose-6-phosphate [cytosol]. D-glucose transport via PEP:Pyr PTS (periplasm), no gene assigned.
- 2 H+ [extracellular] + 2 L-Histidine [extracellular] <-> 2 H+ [cytosol] + 2 L-Histidine [cytosol]. Cotransport of L-histidine and H+, no gene assigned.
- 2 L-Serine [extracellular] + 2 H+ [extracellular] <-> 2 L-Serine [cytosol] + 2 H+ [cytosol]. Cotransport of L-serine and H+, no gene assigned.
- L-Glutamate [extracellular] + L-Proline [extracellular] <-> L-Glutamate [cytosol] + L-Proline [cytosol]. -, no gene assigned.
- L-Asparagine [extracellular] <-> L-Asparagine [cytosol]. Trans-Rxnbwi-115362.Ce.Maizeexp.Asn_Asn, no gene assigned.
- 2 L-Phenylalanine [extracellular] + 2 H+ [extracellular] <-> 2 L-Phenylalanine [cytosol] + 2 H+ [cytosol]. Cotransport of L-phenylalanine and H+, no gene assigned.
- L-Aspartate [extracellular] + 2 H+ [extracellular] <-> L-Aspartate [cytosol] + 2 H+ [cytosol]. Aspartate transport via proton symport (2 H) (periplasm), no gene assigned.

Subsystem: Transport